Streptomycin biosynthesis in Schaalia odontolytica
Subsystem of 1660.0 (lanl/friendlyNets), a genome-scale metabolic model of Schaalia odontolytica. It holds 6 reactions and 7 genes.
The model file names no subsystems; reactions are grouped by the subsystem or pathway that their identifiers have in BiGG, VMH, KEGG or MetaCyc, so a group may be only a fragment of its pathway.

- Glucose-1-phosphate + TTP → PPi + dTDPglucose in the cytosol. dTTP:alpha-D-glucose-1-phosphate thymidylyltransferase (EC 2.7.7.24), encoded by WP_003790141.1.
- dTDPglucose → H2O + dTDP-4-oxo-6-deoxy-D-glucose in the cytosol. dTDPglucose 4,6-hydro-lyase (EC 4.2.1.46), encoded by WP_060566573.1.
- dTDP-4-oxo-6-deoxy-D-glucose ⇌ dTDP-4-oxo-L-rhamnose in the cytosol. dTDP-4-dehydro-6-deoxy-D-glucose 3,5-epimerase (EC 5.1.3.13), encoded by WP_060565648.1.
- dTDP-rhamnose + NADP ⇌ NADPH + H+ + dTDP-4-oxo-L-rhamnose in the cytosol. dTDP-6-deoxy-L-mannose:NADP+ 4-oxidoreductase (EC 1.1.1.133), encoded by WP_060565648.1.
- Inositol 3-phosphate + H2O → Phosphate + L-Inositol in the cytosol. 1D-myo-Inositol 3-phosphate phosphohydrolase (EC 3.1.3.25), encoded by WP_060567274.1.
- NAD + L-Inositol ⇌ 2-Inosose + NADH + H+ in the cytosol. myo-Inositol:NAD+ 2-oxidoreductase (EC 1.1.1.18), encoded by WP_060566535.1 or WP_060566543.1 or WP_060566533.1.